AGORA 1.03 Vibrio fluvialis 560: Histidine metabolism
Organism: Vibrio fluvialis 560
19 reactions and 20 genes.

1. ATP phosphoribosyltransferase (ATPPRT), EC 2.4.2.17
   ATP + 5-Phospho-alpha-D-ribose 1-diphosphate => Diphosphate + 1-(5-Phosphoribosyl)-ATP  (cytosol)
   Genes: g.244760.CDS.491

2. phosphoribosyl-ATP pyrophosphatase (PRATPP), EC 3.6.1.31
   H2O + 1-(5-Phosphoribosyl)-ATP => H+ + Diphosphate + 1-(5-Phosphoribosyl)-AMP  (cytosol)
   Genes: (g.244760.CDS.620) and (g.244760.CDS.620)

3. phosphoribosyl-AMP cyclohydrolase (PRAMPC), EC 3.5.4.19
   H2O + 1-(5-Phosphoribosyl)-AMP => 1-(5-Phosphoribosyl)-5-[(5-phosphoribosylamino)methylideneamino]imidazole-4-carboxamide  (cytosol)
   Genes: (g.244760.CDS.620) and (g.244760.CDS.620)

4. 1-(5-phosphoribosyl)-5-[(5-phosphoribosylamino)methylideneamino)imidazole-4-carboxamide isomerase (PRMICI), EC 5.3.1.16
   1-(5-Phosphoribosyl)-5-[(5-phosphoribosylamino)methylideneamino]imidazole-4-carboxamide <=> 5-[(5-phospho-1-deoxyribulos-1-ylamino)methylideneamino]-1-(5-phosphoribosyl)imidazole-4-carboxamide  (cytosol)
   Genes: g.244760.CDS.64

5. Imidazole-glycerol-3-phosphate synthase (IG3PS), EC 2.4.2.-, 4.1.3.-, 4.3.2.
   L-glutamine + 5-[(5-phospho-1-deoxyribulos-1-ylamino)methylideneamino]-1-(5-phosphoribosyl)imidazole-4-carboxamide => 5-Amino-1-(5-Phospho-D-ribosyl)imidazole-4-carboxamide + D-erythro-1-(Imidazol-4-yl)glycerol 3-phosphate + L-glutamate(1-) + H+  (cytosol)
   Genes: (g.244760.CDS.437) and (g.244760.CDS.65)

6. imidazoleglycerol-phosphate dehydratase (IGPDH), EC 4.2.1.19
   D-erythro-1-(Imidazol-4-yl)glycerol 3-phosphate => H2O + 3-(Imidazol-4-yl)-2-oxopropyl phosphate  (cytosol)
   Genes: g.244760.CDS.166

7. Histidinol-phosphate aminotransferase (EC 2.6.1.9) (HSTPTr)
   2-Oxoglutarate + L-Histidinol phosphate <=> L-glutamate(1-) + 3-(Imidazol-4-yl)-2-oxopropyl phosphate  (cytosol)
   Genes: g.244760.CDS.3067 or g.244760.CDS.682

8. Nforglu[c] amidohydrolase (NFORGLUAH), EC 3.5.1.68
   H2O + N-Formyl-L-glutamate <=> Formate + L-glutamate(1-)  (cytosol)
   Genes: g.244760.CDS.1224

9. histidinol-phosphatase (HISTP), EC 3.1.3.15
   H2O + L-Histidinol phosphate => L-Histidinol + phosphate  (cytosol)
   Genes: g.244760.CDS.166

10. histidinol dehydrogenase (HISTD), EC 1.1.1.23
   H2O + L-Histidinol + 2 NAD+ => 3 H+ + L-histidine + 2 NADH  (cytosol)
   Genes: g.244760.CDS.573

11. Histidase (HISD)
   L-histidine => Ammonium + Urocanate  (cytosol)
   Genes: g.244760.CDS.462

12. Urocanase (URCN), EC 4.2.1.49
   H2O + Urocanate => 4-Imidazolone-5-propanoate  (cytosol)
   Genes: g.244760.CDS.201

13. Imidazolonepropionase (IZPN), EC 3.5.2, 3.5.2.7
   4-Imidazolone-5-propanoate + H2O => N-Formimidoyl-L-glutamate + H+  (cytosol)
   Genes: g.244760.CDS.554

14. formimidoylglutamase (FGLU), EC 3.5.3.8
   N-Formimidoyl-L-glutamate + H2O + H+ => Formamide + L-glutamate(1-)  (cytosol)
   Genes: ((g.244760.CDS.763)) or ((g.244760.CDS.2628))

15. Histidine Decarboxylase (HISDC), EC 4.1.1.22, 4.1.1.28
   H+ + L-histidine => CO2 + histamium  (cytosol)
   Genes: g.244760.CDS.3537

16. L-histidinol:NAD+ oxidoreductase (HISTDOX)
   L-Histidinol + NAD+ <=> H+ + L-Histidinal + NADH  (cytosol)
   Genes: ((g.244760.CDS.573)) or ((g.244760.CDS.573))

17. L-histidinal:NAD+ oxidoreductase (HISTLOX)
   H2O + L-Histidinal + NAD+ => 2 H+ + L-histidine + NADH  (cytosol)
   Genes: ((g.244760.CDS.573)) or ((g.244760.CDS.573))

18. Imidazole Acetaldeyde Dehydrogenase (IMACTD), EC 1.2.1.3
   H2O + imidazole-4-acetaldehyde + NAD+ => 2 H+ + imidazol-4-ylacetate + NADH  (cytosol)
   Genes: g.244760.CDS.2436 or g.244760.CDS.1431 or g.244760.CDS.2719

19. iad[c] amidohydrolase (INHINDH)
   H2O + Indole-3-acetamide => indole-3-acetate + Ammonium  (cytosol)
   Genes: g.244760.CDS.3625